# Oxidative phosphorylation - Chlamydia trachomatis A/363
KEGG pathway ctrq00190
Organism: Chlamydia trachomatis A/363 (Prokaryotes > Bacteria > Chlamydiota > Chlamydia)
Genes are placed on KEGG's reference pathway by orthology. The organism may not use every step.
Class: Metabolism > Energy metabolism

Reactions
Succinate + Quinone => Fumarate + Hydroquinone. Quinone + Succinate <=> Hydroquinone + Fumarate (R02164, EC 1.3.5.1). Catalysed by succinate dehydrogenase flavoprotein subunit: A363_00635; succinate dehydrogenase iron-sulfur subunit: A363_00633; succinate dehydrogenase cytochrome b subunit: A363_00636.

Other genes on the map
A363_00014: cytochrome bd-II oxidase subunit 1 [K00425; EC 7.1.1.7]
A363_00015: cytochrome bd-II oxidase subunit 2 [K00426; EC 7.1.1.7]
A363_00325: V-type ATP synthase subunit [K02117; EC 7.1.2.2, 7.2.2.1]
A363_00324: V-type ATP synthase subunit [K02118]
A363_00323: V-type ATP synthase subunit [K02120]
A363_00327: V-type ATP synthase subunit E [K02121]
A363_00322: V-type ATP synthase subunit I [K02123]
A363_00321: V-type ATP synthase subunit K [K02124]
A363_00834: inorganic pyrophosphatase [K01507; EC 3.6.1.1]
